Alternate Carbon Metabolism in Helicobacter pylori 26695
Subsystem of iIT341_active (SystemsBioinformatics/ecmtool), a genome-scale metabolic model of Helicobacter pylori 26695. It holds 7 reactions and 4 genes.
The model file names no subsystems; reactions are grouped by the subsystem or pathway that their identifiers have in BiGG, VMH, KEGG or MetaCyc, so a group may be only a fragment of its pathway.

- D-Ribulose 5-phosphate <=> D-Arabinose 5-phosphate in the cytosol. Arabinose-5-phosphate isomerase (EC 5.3.1.13), no gene assigned.
- ATP + Glycerol => ADP + Glycerol 3-phosphate + H+ in the cytosol. Glycerol kinase (EC 2.7.1.30), no gene assigned.
- Glycerol 3-phosphate + NADP+ <=> Dihydroxyacetone phosphate + H+ + NADPH in the cytosol. Glycerol-3-phosphate dehydrogenase (NADP) (EC 1.1.1.94), encoded by gpsA [HP0961].
- D-Mannose 1-phosphate <=> D-Mannose 6-phosphate in the cytosol. Phosphomannomutase (EC 5.4.2.8), encoded by algC [HP1275].
- D-Mannose 6-phosphate <=> D-Fructose 6-phosphate in the cytosol. Mannose-6-phosphate isomerase (EC 5.3.1.8), encoded by HP0043.
- D-Glucose 1-phosphate <=> D-Glucose 6-phosphate in the cytosol. Phosphoglucomutase (EC 5.4.2.2, 5.4.2.8, 5.4.2.5), no gene assigned.
- UDPglucose <=> UDPgalactose in the cytosol. UDPglucose 4-epimerase (EC 5.1.3.2), encoded by HP0360.

Genes: gpsA, HP0043, algC, HP0360